R_gnavus (DriesClose/Validation-PaRMMoSaHN): C4 photosynthetic carbon assimilation cycle, PEPCK type
Organism: an organism or community that the file does not name
15 reactions and 8 genes.

1. carbonate hydro-lyase (carbon-dioxide-forming) (rxn00102_c0), EC 4.2.1.1
   H+ + H2CO3 <-> H2O + CO2  (cytosol)

2. (S)-Malate:NADP+ oxidoreductase(oxaloacetate-decarboxylating) (rxn00161_c0), EC 1.1.1.40
   NADP + L-Malate -> CO2 + Pyruvate + NADPH  (cytosol)
   Genes: BPNJPA_09675

3. ATP:pyruvate,phosphate phosphotransferase (rxn00151_c0), EC 2.7.9.1
   Phosphate + Pyruvate + ATP -> PPi + 2 H+ + AMP + Phosphoenolpyruvate  (cytosol)
   Genes: BPNJPA_04575

4. ATP:oxaloacetate carboxy-lyase (transphosphorylating;phosphoenolpyruvate-forming) (rxn00247_c0), EC 4.1.1.49
   ATP + Oxaloacetate <-> CO2 + ADP + Phosphoenolpyruvate  (cytosol)
   Genes: BPNJPA_01515

5. phosphate:oxaloacetate carboxy-lyase (adding phosphate;phosphoenolpyruvate-forming) (rxn00251_c0), EC 4.1.1.31
   H2O + CO2 + Phosphoenolpyruvate -> Phosphate + H+ + Oxaloacetate  (cytosol)

6. oxaloacetate carboxy-lyase (pyruvate-forming) (rxn00162_c0), EC 4.1.1.112, 4.1.1.3, 7.2.4.2
   H+ + Oxaloacetate -> CO2 + Pyruvate  (cytosol)
   Genes: (BPNJPA_07125 and BPNJPA_07130) or BPNJPA_09675

7. L-Alanine:2-oxoglutarate aminotransferase (rxn00191_c0), EC 2.6.1.2
   2-Oxoglutarate + L-Alanine <-> Pyruvate + L-Glutamate  (cytosol)
   Genes: BPNJPA_09290 or BPNJPA_14310

8. L-Aspartate:2-oxoglutarate aminotransferase (rxn00260_c0), EC 2.6.1.1
   2-Oxoglutarate + L-Aspartate <-> L-Glutamate + Oxaloacetate  (cytosol)
   Genes: BPNJPA_14310

9. L-Phenylalanine:2-oxoglutarate aminotransferase (rxn00493_c0), EC 2.6.1.1, 2.6.1.57, 2.6.1.27
   2-Oxoglutarate + L-Phenylalanine <-> L-Glutamate + Phenylpyruvate  (cytosol)
   Genes: BPNJPA_09290 or BPNJPA_14310

10. L-Tyrosine:2-oxoglutarate aminotransferase (rxn00527_c0), EC 2.6.1.1
   2-Oxoglutarate + L-Tyrosine <-> L-Glutamate + p-hydroxyphenylpyruvate  (cytosol)
   Genes: BPNJPA_09290 or BPNJPA_14310

11. L-Cysteine:2-oxoglutarate aminotransferase (rxn00647_c0), EC 2.6.1.1
   2-Oxoglutarate + L-Cysteine <-> L-Glutamate + Mercaptopyruvate  (cytosol)
   Genes: BPNJPA_14310

12. L-Cysteate:2-oxoglutarate aminotransferase (rxn01757_c0), EC 2.6.1.1
   2-Oxoglutarate + L-Cysteate <-> L-Glutamate + 3-Sulfopyruvate  (cytosol)
   Genes: BPNJPA_14310

13. 3-Sulfino-L-alanine:2-oxoglutarate aminotransferase (rxn01906_c0), EC 2.6.1.1
   2-Oxoglutarate + 3-Sulfinoalanine <-> L-Glutamate + 3-Sulfinopyruvate  (cytosol)
   Genes: BPNJPA_14310

14. L-erythro-4-Hydroxyglutamate:2-oxoglutarate aminotransferase (rxn15507_c0), EC 2.6.1.1
   2-Oxoglutarate + (2S,4R)-2-amino-4-hydroxypentanedioate <-> L-Glutamate + (2R)-2-hydroxy-4-oxopentanedioate  (cytosol)
   Genes: BPNJPA_14310

15. (S)-Malate:NADP+ oxidoreductase (rxn00249_c0), EC 1.1.1.82
   NADP + L-Malate <-> H+ + NADPH + Oxaloacetate  (cytosol)
   Genes: BPNJPA_06285